One subsystem of MD3 (SystemsBioinformatics/pub-data), a genome-scale metabolic model of Pseudomonas putida KT2440: 6 reactions and 13 genes.

reaction | equation | compartment | EC | gene rule | PMID
Phenylacetic acid transport via outer membrane porin | Phenylacetic acid [extracellular space] <=> Phenylacetic acid [periplasm] | several | - | PP_3271 | -
Phenylacetic acid transport via sodium symport MSF | Sodium [periplasm] + Phenylacetic acid [periplasm] <=> Sodium [cytosol] + Phenylacetic acid [cytosol] | several | - | PP_3272 | -
Phenylacetate-CoA ligase | ATP + CoA + Phenylacetic acid <=> AMP + Phenylacetyl-CoA + Diphosphate | cytosol | 6.2.1.30 | PP_3279 | -
Phenylacetyl-CoA oxygenase/reductase | Hydrogen + O2 + Phenylacetyl-CoA => 1,2-Dihydroxy-1,2-dihydrophenylacetyl-CoA | cytosol | - | PP_3278 and PP_3276 and PP_3277 and PP_3274 and PP_3275 | -
1,2-Dihydroxy-1,2-dihydrophenylacetyl-CoA Hydratase/Isomerase/Ketothiolase complex | 1,2-Dihydroxy-1,2-dihydrophenylacetyl-CoA + CoA + 2 H2O => (3S)-3-Hydroxyadipyl-CoA + Acetyl-CoA + Hydrogen + H+ | cytosol | - | PP_3283 and PP_3270 and PP_3280 | -
3-hydroxyadipyl-CoA dehydrogenase | (3S)-3-Hydroxyadipyl-CoA => Hydrogen + 3-Oxoadipyl-CoA | cytosol | - | PP_3282 and PP_3284 | -

Genes: PP_3283, PP_3270, PP_3280, PP_3282, PP_3284, PP_3279, PP_3271, PP_3272, PP_3278, PP_3276, PP_3277, PP_3274, PP_3275

Subsystem: Phenylacetyl-CoA pathway